L-leucine degradation IV (Stickland reaction) in Phenylobacterium zucineum
Subsystem of Phenylobacterium-zucineum (paromita98/RECONSTRUCTION-OF-GENOME-SCALE-METABOLIC-MODEL), a genome-scale metabolic model of Phenylobacterium zucineum. It holds 4 reactions and 3 genes.

reaction | equation | compartment | EC | gene rule | PMID
rxn00806_c0: L-Leucine:2-oxoglutarate aminotransferase | 2-Oxoglutarate + L-Leucine <-> L-Glutamate + 4MOP | cytosol | 2.6.1.42 | NC_011144_1_2259604_2258531 or NC_011144_1_2675833_2674814 | -
rxn00903_c0: L-Valine:2-oxoglutarate aminotransferase | 2-Oxoglutarate + L-Valine <-> L-Glutamate + 3-Methyl-2-oxobutanoate | cytosol | 2.6.1.42 | NC_011144_1_2259604_2258531 or NC_011144_1_2675833_2674814 | -
rxn01575_c0: L-Isoleucine:2-oxoglutarate aminotransferase | 2-Oxoglutarate + L-Isoleucine <-> L-Glutamate + 3MOP | cytosol | 2.6.1.42 | NC_011144_1_2259604_2258531 or NC_011144_1_2675833_2674814 | -
rxn42773_c0: (R)-2-hydroxy-4-methylpentanoate CoA-transferase | D-2-Hydroxyisocaproate + 4-methylpentanoyl-CoA -> (2R)-2-hydroxy-4-methylpentanoyl-CoA(4-) + 4,4-Dimethylbutanoate | cytosol | 2.8.3.24 | NC_011144_1_1349504_1348341 | -

Genes: NC_011144_1_2259604_2258531, NC_011144_1_2675833_2674814, NC_011144_1_1349504_1348341